One subsystem of SRR9220238.asm1 (Gibbons-Lab/2021_microbiome_course_data), a genome-scale metabolic model of an organism or community that the file does not name: 3 reactions and 2 genes.
The model file names no subsystems; reactions are grouped by the subsystem or pathway that their identifiers have in BiGG, VMH, KEGG or MetaCyc, so a group may be only a fragment of its pathway.

reaction | equation | compartment | EC | gene rule | PMID
Phosphoribosylformylglycinamidine synthase | ATP + N2-Formyl-N1-(5-phospho-D-ribosyl)glycinamide + L-Glutamine + H2O -> ADP + 2-(Formamido)-N1-(5-phospho-D-ribosyl)acetamidine + L-Glutamate + 2 H+ + Phosphate | cytosol | 6.3.5.3 | k141_22_66 | -
Phosphoribosylaminoimidazole synthetase | ATP + 2-(Formamido)-N1-(5-phospho-D-ribosyl)acetamidine -> ADP + 5-amino-1-(5-phospho-D-ribosyl)imidazole + H+ + Phosphate | cytosol | 6.3.3.1 | k141_22_62 | -
Uricase | 2 H2O + O2 + Urate -> Allantoin + CO2 + Hydrogen peroxide | cytosol | 1.7.3.3 | - | -

Subsystem: Nucleotides and nucleic acids